One subsystem of AGORA 1.03 Bacteroides sp. 3_1_40A, a genome-scale metabolic model of Bacteroides sp. 3_1_40A: 4 reactions and 1 gene.

- glycochenodeoxycholate + H2O -> chenodeoxycholate + Glycine + H+ in the extracellular space. Glycochenodeoxycholate hydrolysis by bile salt hydrolase (EC 3.5.1.24), encoded by 469593.3.peg.3288.
- glycocholate + H2O -> Cholate + Glycine + H+ in the extracellular space. Glycocholate hydrolysis by bile salt hydrolase (EC 3.5.1.24), encoded by 469593.3.peg.3288.
- H2O + taurochenodeoxycholate -> chenodeoxycholate + H+ + Taurine in the extracellular space. Taurochenodeoxycholate hydrolysis by bile salt hydrolase (EC 3.5.1.24, EC 3.5.1.74), encoded by 469593.3.peg.3288.
- H2O + taurocholate -> Cholate + H+ + Taurine in the extracellular space. Taurocholate hydrolysis by bile salt hydrolase (EC 3.5.1.24), encoded by 469593.3.peg.3288.

Subsystem: Bile acid metabolism